palmitoleate biosynthesis I (from (5Z)-dodec-5-enoate) in Phycisphaera mikurensis
Subsystem of Phycisphaera-mikurensis (paromita98/RECONSTRUCTION-OF-GENOME-SCALE-METABOLIC-MODEL), a genome-scale metabolic model of Phycisphaera mikurensis. It holds 63 reactions and 6 genes.

- H+ + NADH + (2E)-Dodecenoyl-[acp] -> NAD + Dodecanoyl-ACP in the cytosol. Dodecanoyl-[acyl-carrier protein]:malonyl-CoA C-acyltransferase(decarboxylating, oxoacyl- and enoyl-reducing) (EC 1.3.1.9), encoded by NC_017080_1_2467609_2466803. KEGG R04724; MetaNetX MNXR109080.
- H+ + Dodecanoyl-ACP + Malonyl-acyl-carrierprotein- -> CO2 + 3-oxotetradecanoyl-acp + ACP in the cytosol. dodecanoyl-[acyl-carrier-protein]:malonyl-[acyl-carrier-protein] C-acyltransferase (decarboxylating) (EC 2.3.1.179, 2.3.1.41), encoded by NC_017080_1_2032234_2031251 or NC_017080_1_2698857_2697613 or NC_017080_1_347468_346191. KEGG R04726; MetaNetX MNXR109082.
- NADP + HMA <-> H+ + NADPH + 3-oxotetradecanoyl-acp in the cytosol. (3R)-3-Hydroxytetradecanoyl-[acyl-carrier-protein]:NADP+ oxidoreductase (EC 1.1.1.100), encoded by NC_017080_1_2700291_2699545. KEGG R04566; MetaNetX MNXR94944.
- H2O + Dodecanoyl-ACP -> H+ + ACP + ddca in the cytosol. Dodecanoyl-[acyl-carrier-protein] hydrolase (EC 3.1.2.21), encoded by NC_017081_1_39922_42234. KEGG R04014; MetaNetX MNXR108591.
- (R)-3-Hydroxybutanoyl-[acyl-carrier protein] -> H2O + But-2-enoyl-[acyl-carrier protein] in the cytosol. (3R)-3-Hydroxybutanoyl-[acyl-carrier-protein] hydro-lyase (EC 4.2.1.59, 4.2.1.58, 4.2.1.60, 4.2.1.61), no gene assigned. KEGG R04428; MetaNetX MNXR94886.
- H+ + NADH + But-2-enoyl-[acyl-carrier protein] -> NAD + Butyryl-ACP in the cytosol. Butyryl-[acyl-carrier protein]:malonyl-CoA C-acyltransferase(decarboxylating, oxoacyl- and enoyl-reducing) (EC 1.3.1.9), encoded by NC_017080_1_2467609_2466803. KEGG R04429; MetaNetX MNXR108883.
- H+ + Butyryl-ACP + Malonyl-acyl-carrierprotein- -> CO2 + 3-Oxohexanoyl-[acp] + ACP in the cytosol. butyryl-[acyl-carrier protein]:malonyl-[acyl-carrier-protein] C-acyltransferase (decarboxylating) (EC 2.3.1.179, 2.3.1.41), encoded by NC_017080_1_2032234_2031251 or NC_017080_1_2698857_2697613 or NC_017080_1_347468_346191. KEGG R04952; MetaNetX MNXR109245.
- NADP + D-3-Hydroxyhexanoyl-[acp] <-> H+ + NADPH + 3-Oxohexanoyl-[acp] in the cytosol. (3R)-3-Hydroxyhexanoyl-[acyl-carrier-protein]:NADP+ oxidoreductase (EC 1.1.1.100), encoded by NC_017080_1_2700291_2699545. KEGG R04953; MetaNetX MNXR94952.
- (R)-3-Hydroxyacyl-[acyl-carrier protein] <-> H2O + But-2-enoyl-[acyl-carrier protein] in the cytosol. 3-hydroxyacyl-[acyl-carrier-protein] dehydratase (n-C4:0) (EC 4.2.1.59, 4.2.1.58, 4.2.1.60, 4.2.1.61), no gene assigned.
- D-3-Hydroxyhexanoyl-[acp] <-> H2O + (2E)-Hexenoyl-[acp] in the cytosol. (3R)-3-Hydroxybutanoyl-[acyl-carrier-protein] hydro-lyase (EC 2.3.1.86), no gene assigned. KEGG R04954; MetaNetX MNXR94887.
- H+ + NADH + (2E)-Hexenoyl-[acp] -> NAD + Hexanoyl-ACP in the cytosol. Hexanoyl-[acyl-carrier protein]:malonyl-CoA C-acyltransferase(decarboxylating, oxoacyl- and enoyl-reducing) (EC 1.3.1.9), encoded by NC_017080_1_2467609_2466803. KEGG R04955; MetaNetX MNXR109246.
- H+ + Hexanoyl-ACP + Malonyl-acyl-carrierprotein- -> CO2 + 3-oxooctanoyl-acp + ACP in the cytosol. hexanoyl-[acyl-carrier protein]:malonyl-[acyl-carrier-protein] C-acyltransferase (decarboxylating) (EC 2.3.1.179, 2.3.1.41), encoded by NC_017080_1_2032234_2031251 or NC_017080_1_2698857_2697613 or NC_017080_1_347468_346191. KEGG R04957; MetaNetX MNXR109248.
- NADP + (R)-3-Hydroxyoctanoyl-[acyl-carrier protein] <-> H+ + NADPH + 3-oxooctanoyl-acp in the cytosol. (3R)-3-Hydroxyoctanoyl-[acyl-carrier-protein]:NADP+ oxidoreductase (EC 1.1.1.100), encoded by NC_017080_1_2700291_2699545. KEGG R04536; MetaNetX MNXR94953.
- R-3-hydroxypalmitoyl-acyl-carrierprotein- <-> H2O + (2E)-Hexadecenoyl-[acp] in the cytosol. (3R)-3-Hydroxypalmitoyl-[acyl-carrier-protein] hydro-lyase (EC 2.3.1.86), no gene assigned. KEGG R04544; MetaNetX MNXR94881.
- H+ + NADH + (2E)-Hexadecenoyl-[acp] -> NAD + hexadecanoyl-acp in the cytosol. Hexadecanoyl-[acyl-carrier protein]:malonyl-CoA C-acyltransferase(decarboxylating, oxoacyl- and enoyl-reducing) (EC 1.3.1.9), encoded by NC_017080_1_2467609_2466803. KEGG R04969; MetaNetX MNXR109258.
- H+ + NADH + (2E)-Hexadecenoyl-[acp] -> NAD + Palmitoyl-ACP in the cytosol. trans hexadecenoyl-[acp] reductase (EC 1.3.1.9), encoded by NC_017080_1_2467609_2466803.
- H+ + Malonyl-acyl-carrierprotein- + Palmitoyl-ACP -> CO2 + ACP + 3-Oxooctadecanoyl-[acyl-carrier protein] in the cytosol. 3-oxoacyl-[acyl-carrier-protein] synthase (n-C18:0) (EC 2.3.1.179, 2.3.1.41), encoded by NC_017080_1_2698857_2697613 or NC_017080_1_347468_346191.
- H+ + NADPH + 3-Oxooctadecanoyl-[acyl-carrier protein] <-> NADP + R-3-Hydroxyoctadecanoyl-acyl-carrierprotein- in the cytosol. 3-oxoacyl-[acyl-carrier-protein] reductase (n-C18:0) (EC 1.1.1.100), encoded by NC_017080_1_2700291_2699545.
- R-3-Hydroxyoctadecanoyl-acyl-carrierprotein- -> H2O + trans-octadec-2-enoyl-[acyl-carrier protein] in the cytosol. 3-hydroxyacyl-[acyl-carrier-protein] dehydratase (n-C18:0) (EC 4.2.1.59, 4.2.1.58, 4.2.1.60, 4.2.1.61), no gene assigned. KEGG R07764; MetaNetX MNXR94883.
- (R)-3-Hydroxyoctanoyl-[acyl-carrier protein] -> H2O + (2E)-Octenoyl-[acp] in the cytosol. (3R)-3-Hydroxybutanoyl-[acyl-carrier-protein] hydro-lyase (EC 2.3.1.86), no gene assigned. KEGG R04537; MetaNetX MNXR94888.
- H+ + NADH + (2E)-Octenoyl-[acp] -> NAD + Octanoyl-ACP in the cytosol. Octanoyl-[acyl-carrier protein]:malonyl-CoA C-acyltransferase(decarboxylating, oxoacyl- and enoyl-reducing) (EC 1.3.1.9), encoded by NC_017080_1_2467609_2466803. KEGG R04958; MetaNetX MNXR109249.
- H+ + Octanoyl-ACP + Malonyl-acyl-carrierprotein- -> CO2 + 3-oxodecanoyl-acp + ACP in the cytosol. Octanoyl-[acyl-carrier protein]:malonyl-[acyl-carrier-protein] C-acyltransferase (decarboxylating) (EC 2.3.1.179, 2.3.1.41), encoded by NC_017080_1_2032234_2031251 or NC_017080_1_2698857_2697613 or NC_017080_1_347468_346191. KEGG R04960; MetaNetX MNXR109251.
- H+ + NADPH + 3-oxodecanoyl-acp -> NADP + (R)-3-Hydroxydecanoyl-[acyl-carrier protein] in the cytosol. (3R)-3-Hydroxydecanoyl-[acyl-carrier-protein]:NADP+ oxidoreductase (EC 1.1.1.100), encoded by NC_017080_1_2700291_2699545. KEGG R04534; MetaNetX MNXR94941.
- (R)-3-Hydroxydecanoyl-[acyl-carrier protein] <-> H2O + (2E)-Decenoyl-[acp] in the cytosol. (3R)-3-Hydroxybutanoyl-[acyl-carrier-protein] hydro-lyase (EC 2.3.1.86), no gene assigned. KEGG R04535; MetaNetX MNXR94876.
- H+ + NADH + (2E)-Decenoyl-[acp] -> NAD + Decanoyl-ACP in the cytosol. Decanoyl-[acyl-carrier protein]:malonyl-CoA C-acyltransferase(decarboxylating, oxoacyl- and enoyl-reducing) (EC 1.3.1.9), encoded by NC_017080_1_2467609_2466803. KEGG R04961; MetaNetX MNXR109252.
- H+ + Decanoyl-ACP + Malonyl-acyl-carrierprotein- -> CO2 + 3-oxododecanoyl-acp + ACP in the cytosol. Decanoyl-[acyl-carrier protein]:malonyl-[acyl-carrier-protein] C-acyltransferase (decarboxylating) (EC 2.3.1.179, 2.3.1.41), encoded by NC_017080_1_2032234_2031251 or NC_017080_1_2698857_2697613 or NC_017080_1_347468_346191. KEGG R04963; MetaNetX MNXR109254.
- NADP + D-3-Hydroxydodecanoyl-[acp] <-> H+ + NADPH + 3-oxododecanoyl-acp in the cytosol. (3R)-3-Hydroxydodecanoyl-[acyl-carrier-protein]:NADP+ oxidoreductase (EC 1.1.1.100), encoded by NC_017080_1_2700291_2699545. KEGG R04964; MetaNetX MNXR94942.
- H2O + Decanoyl-ACP -> H+ + ACP + Decanoate in the cytosol. fatty-acyl-ACP hydrolase (EC 3.1.2.14), no gene assigned. KEGG R08158; MetaNetX MNXR111735.
- H2O + Octanoyl-ACP -> H+ + ACP + octanoate in the cytosol. fatty-acyl-ACP hydrolase (EC 3.1.2.14), no gene assigned. KEGG R08157; MetaNetX MNXR111734.
- HMA <-> H2O + (2E)-Tetradecenoyl-[acp] in the cytosol. (3R)-3-Hydroxypalmitoyl-[acyl-carrier-protein] hydro-lyase (EC 2.3.1.86), no gene assigned. KEGG R04568; MetaNetX MNXR94879.
- H+ + NADH + (2E)-Tetradecenoyl-[acp] -> NAD + Myristoyl-ACP in the cytosol. Tetradecanoyl-[acyl-carrier protein]:malonyl-CoA C-acyltransferase(decarboxylating, oxoacyl- and enoyl-reducing) (EC 1.3.1.9), encoded by NC_017080_1_2467609_2466803. KEGG R04966; MetaNetX MNXR109255.
- H+ + Myristoyl-ACP + Malonyl-acyl-carrierprotein- -> CO2 + 3-oxohexadecanoyl-acp + ACP in the cytosol. Tetradecanoyl-[acyl-carrier protein]:malonyl-[acyl-carrier-protein] C-acyltransferase (decarboxylating) (EC 2.3.1.179, 2.3.1.41), encoded by NC_017080_1_2032234_2031251 or NC_017080_1_2698857_2697613 or NC_017080_1_347468_346191. KEGG R04968; MetaNetX MNXR109257.
- NADP + R-3-hydroxypalmitoyl-acyl-carrierprotein- <-> H+ + NADPH + 3-oxohexadecanoyl-acp in the cytosol. (3R)-3-Hydroxypalmitoyl-[acyl-carrier-protein]:NADP+ oxidoreductase (EC 1.1.1.100), encoded by NC_017080_1_2700291_2699545. KEGG R04543; MetaNetX MNXR94946.
- H2O + Myristoyl-ACP -> H+ + ACP + Myristic acid in the cytosol. fatty-acyl-ACP hydrolase (EC 3.1.2.14), no gene assigned. KEGG R08159; MetaNetX MNXR111736.
- NADP + (R)-3-Hydroxybutanoyl-[acyl-carrier protein] <-> H+ + NADPH + Acetoacetyl-ACP in the cytosol. (3R)-3-Hydroxybutanoyl-[acyl-carrier protein]:NADP+ oxidoreductase (EC 1.1.1.100), encoded by NC_017080_1_2700291_2699545. KEGG R04533; MetaNetX MNXR94951.
- H+ + NADH + trans-2,3-Dehydroacyl-[acyl-carrier protein] -> NAD + Acyl-[acyl-carrier protein] in the cytosol. acyl-[acyl-carrier-protein]:NAD+ oxidoreductase (EC 1.3.1.9), encoded by NC_017080_1_2467609_2466803. KEGG R01403; MetaNetX MNXR106970.
- R-3-hydroxypalmitoyl-acyl-carrierprotein- <-> H2O + 2-Hexadecenoyl-[acyl-carrier protein] in the cytosol. (3R)-3-Hydroxypalmitoyl-[acyl-carrier protein] hydro-lyase (EC 4.2.1.59, 4.2.1.58, 4.2.1.60, 4.2.1.61), no gene assigned.
- H+ + NADH + (2E)-Octadecenoyl-[acp] -> NAD + Stearoyl-[acyl-carrier protein] in the cytosol. rxn07579 (EC 1.3.1.9), encoded by NC_017080_1_2467609_2466803. KEGG R07765; MetaNetX MNXR111353.
- H2O + Stearoyl-[acyl-carrier protein] -> H+ + ACP + ocdca in the cytosol. RXN-9548 (EC 3.1.2.14), no gene assigned.
- H+ + Malonyl-acyl-carrierprotein- + cis-dec-3-enoyl-[acyl-carrier protein] -> CO2 + ACP + 3-oxo-cis-dodec-5-enoyl-[acyl-carrier protein] in the cytosol. 3-oxoacyl-[acyl-carrier-protein] synthase (n-C12:1) (EC 2.3.1.179, 2.3.1.41), encoded by NC_017080_1_2698857_2697613 or NC_017080_1_347468_346191.
- H+ + NADPH + 3-oxo-cis-dodec-5-enoyl-[acyl-carrier protein] <-> NADP + (R)-3-hydroxy-cis-dodec-5-enoyl-[acyl-carrier protein] in the cytosol. 3-oxoacyl-[acyl-carrier-protein] reductase (n-C12:1) (EC 1.1.1.100), encoded by NC_017080_1_2700291_2699545.
- (R)-3-hydroxy-cis-dodec-5-enoyl-[acyl-carrier protein] -> H2O + trans-3-cis-5-dodecenoyl-[acyl-carrier protein] in the cytosol. 3-hydroxyacyl-[acyl-carrier-protein] dehydratase (n-C12:1) (EC 4.2.1.59, 4.2.1.58, 4.2.1.60, 4.2.1.61), no gene assigned.
- H+ + NADH + trans-3-cis-5-dodecenoyl-[acyl-carrier protein] <-> NAD + cis-dodec-5-enoyl-[acyl-carrier protein] in the cytosol. enoyl-[acyl-carrier-protein] reductase (NADH) (n-C12:1) (EC 1.3.1.9), encoded by NC_017080_1_2467609_2466803.
- H+ + Malonyl-acyl-carrierprotein- + cis-dodec-5-enoyl-[acyl-carrier protein] -> CO2 + ACP + 3-oxo-cis-myristol-7-eoyl-[acyl-carrier protein] in the cytosol. 3-oxoacyl-[acyl-carrier-protein] synthase (n-C14:1) (EC 2.3.1.179, 2.3.1.41), encoded by NC_017080_1_2698857_2697613 or NC_017080_1_347468_346191.
- H+ + NADPH + 3-oxo-cis-myristol-7-eoyl-[acyl-carrier protein] <-> NADP + (R)-3-hydroxy-cis-myristol-7-eoyl-[acyl-carrier protein] in the cytosol. 3-oxoacyl-[acyl-carrier-protein] reductase (n-C14:1) (EC 1.1.1.100), encoded by NC_017080_1_2700291_2699545.
- (R)-3-hydroxy-cis-myristol-7-eoyl-[acyl-carrier protein] -> H2O + trans-3-cis-7-myristoleoyl-[acyl-carrier protein] in the cytosol. 3-hydroxyacyl-[acyl-carrier-protein] dehydratase (n-C14:1) (EC 4.2.1.59, 4.2.1.58, 4.2.1.60, 4.2.1.61), no gene assigned.
- H+ + NADH + trans-3-cis-7-myristoleoyl-[acyl-carrier protein] <-> NAD + Tetradecenoyl-ACP in the cytosol. enoyl-[acyl-carrier-protein] reductase (NADH) (n-C14:1) (EC 1.3.1.9), encoded by NC_017080_1_2467609_2466803.
- H+ + Malonyl-acyl-carrierprotein- + Tetradecenoyl-ACP -> CO2 + ACP + 3-oxo-cis-palm-9-eoyl-[acyl-carrier protein] in the cytosol. 3-oxoacyl-[acyl-carrier-protein] synthase (n-C16:1) (EC 2.3.1.179, 2.3.1.41), encoded by NC_017080_1_2698857_2697613 or NC_017080_1_347468_346191.
- H+ + NADPH + 3-oxo-cis-palm-9-eoyl-[acyl-carrier protein] <-> NADP + (R)-3-hydroxy-cis-palm-9-eoyl-[acyl-carrier protein] in the cytosol. 3-oxoacyl-[acyl-carrier-protein] reductase (n-C16:1) (EC 1.1.1.100), encoded by NC_017080_1_2700291_2699545.
- (R)-3-hydroxy-cis-palm-9-eoyl-[acyl-carrier protein] -> H2O + trans-3-cis-9-palmitoleoyl-[acyl-carrier protein] in the cytosol. 3-hydroxyacyl-[acyl-carrier-protein] dehydratase (n-C16:1) (EC 4.2.1.59, 4.2.1.58, 4.2.1.60, 4.2.1.61), no gene assigned.
- H+ + NADH + trans-3-cis-9-palmitoleoyl-[acyl-carrier protein] <-> NAD + Hexadecenoyl-ACP in the cytosol. enoyl-[acyl-carrier-protein] reductase (NADH) (n-C16:1) (EC 1.3.1.9), encoded by NC_017080_1_2467609_2466803.
- H+ + Malonyl-acyl-carrierprotein- + Hexadecenoyl-ACP -> CO2 + ACP + 3-oxo-cis-vacc-11-enoyl-[acyl-carrier protein] in the cytosol. 3-oxoacyl-[acyl-carrier-protein] synthase (n-C18:1) (EC 2.3.1.179, 2.3.1.41), encoded by NC_017080_1_2698857_2697613 or NC_017080_1_347468_346191.
- H+ + NADPH + 3-oxo-cis-vacc-11-enoyl-[acyl-carrier protein] <-> NADP + (R)-3-hydroxy-cis-vacc-11-enoyl-[acyl-carrier protein] in the cytosol. 3-oxoacyl-[acyl-carrier-protein] reductase (n-C18:1) (EC 1.1.1.100), encoded by NC_017080_1_2700291_2699545.
- (R)-3-hydroxy-cis-vacc-11-enoyl-[acyl-carrier protein] -> H2O + trans-3-cis-11-vacceoyl-[acyl-carrier protein] in the cytosol. 3-hydroxyacyl-[acyl-carrier-protein] dehydratase (n-C18:1) (EC 4.2.1.59, 4.2.1.58, 4.2.1.60, 4.2.1.61), no gene assigned.
- H+ + NADH + trans-3-cis-11-vacceoyl-[acyl-carrier protein] <-> NAD + Octadecenoyl-ACP in the cytosol. enoyl-[acyl-carrier-protein] reductase (NADH) (n-C18:1) (EC 1.3.1.9), encoded by NC_017080_1_2467609_2466803.
- H2O + Octadecanoyl-ACP -> H+ + ACP + ocdca in the cytosol. fatty-acyl-ACP hydrolase (EC 3.1.2.14), no gene assigned.
- 12 H+ + 8 NADPH + 4 Malonyl-acyl-carrierprotein- + Iso-C6:0 ACP -> 4 CO2 + 4 H2O + 8 NADP + 4 ACP + Iso-C14:0 ACP in the cytosol. b-ketoacyl synthetase (Iso-C14:0) (EC 2.3.1.179, 2.3.1.41), encoded by NC_017080_1_2698857_2697613 or NC_017080_1_347468_346191.
- 12 H+ + 8 NADPH + 4 Malonyl-acyl-carrierprotein- + Iso-C7:0 ACP -> 4 CO2 + 4 H2O + 8 NADP + 4 ACP + iso-C15:0 ACP in the cytosol. b-ketoacyl synthetase (Iso-C15:0) (EC 2.3.1.179, 2.3.1.41), encoded by NC_017080_1_2698857_2697613 or NC_017080_1_347468_346191.
- 15 H+ + 10 NADPH + 5 Malonyl-acyl-carrierprotein- + Fatty Acid (n-C5:0 ACP) -> 5 CO2 + 5 H2O + 10 NADP + 5 ACP + pentadecanoyl-ACP (n-C15:0ACP) in the cytosol. b-ketoacyl synthetase (C15:0) (EC 2.3.1.179, 2.3.1.41), encoded by NC_017080_1_2698857_2697613 or NC_017080_1_347468_346191.
- 15 H+ + 10 NADPH + 5 Malonyl-acyl-carrierprotein- + Iso-C6:0 ACP -> 5 CO2 + 5 H2O + 10 NADP + 5 ACP + Iso-C16:0 ACP in the cytosol. b-ketoacyl synthetase (Iso-C16:0) (EC 2.3.1.179, 2.3.1.41), encoded by NC_017080_1_2698857_2697613 or NC_017080_1_347468_346191.
- 18 H+ + 12 NADPH + 6 Malonyl-acyl-carrierprotein- + Fatty Acid (n-C5:0 ACP) -> 6 CO2 + 6 H2O + 12 NADP + 6 ACP + heptadecanoyl-ACP (n-C17:0ACP) in the cytosol. b-ketoacyl synthetase (C17:0) (EC 2.3.1.179, 2.3.1.41), encoded by NC_017080_1_2698857_2697613 or NC_017080_1_347468_346191.
- H+ + Malonyl-acyl-carrierprotein- -> CO2 + Acetyl-ACP in the cytosol. MALONYL-ACPDECARBOX-RXN (EC 2.3.1.179, 2.3.1.41), encoded by NC_017080_1_2698857_2697613 or NC_017080_1_347468_346191.
- H+ + Malonyl-acyl-carrierprotein- + Acetyl-ACP -> CO2 + Acetoacetyl-ACP + ACP in the cytosol. Acyl-[acyl-carrier-protein]:malonyl-[acyl-carrier-protein] C-acyltransferase (decarboxylating) (EC 2.3.1.179, 2.3.1.41), encoded by NC_017080_1_2032234_2031251 or NC_017080_1_2698857_2697613 or NC_017080_1_347468_346191. KEGG R04355; MetaNetX MNXR100912.